# Biosynthesis of secondary metabolites - Staphylococcus muscae (part 1 of 2)
KEGG pathway smus01110
Organism: Staphylococcus muscae (Prokaryotes > Bacteria > Bacilli > Staphylococcus)
Genes are placed on KEGG's reference pathway by orthology. The organism may not use every step.
Only part of this genome's gene assignments is listed here.
Class: Pathway map

[Valine/isoleucine biosynthesis, pyruvate => valine / 2-oxobutanoate => isoleucine (module M00019, complete in this genome)]
1. Pyruvate <=> (S)-2-Acetolactate. (S)-2-Acetolactate + CO2 <=> 2 Pyruvate (R00226, EC 2.2.1.6). Catalysed by acetolactate synthase I/II/III large subunit: ilvB (C7J88_04530); acetolactate synthase I/III small subunit: ilvN (C7J88_04535).
2. (S)-2-Acetolactate <=> 3-Hydroxy-3-methyl-2-oxobutanoic acid (R05071, EC 1.1.1.86). Catalysed by ketol-acid reductoisomerase: C7J88_04540.
3. 3-Hydroxy-3-methyl-2-oxobutanoic acid <=> (R)-2,3-Dihydroxy-3-methylbutanoate. (R)-2,3-Dihydroxy-3-methylbutanoate + NADP+ <=> 3-Hydroxy-3-methyl-2-oxobutanoic acid + NADPH + H+ (R04440, EC 1.1.1.86). Catalysed by ketol-acid reductoisomerase: C7J88_04540.
  Alternative to steps 2-3: (S)-2-Acetolactate => (R)-2,3-Dihydroxy-3-methylbutanoate. (R)-2,3-Dihydroxy-3-methylbutanoate + NADP+ <=> (S)-2-Acetolactate + NADPH + H+ (R04439, EC 1.1.1.86). Catalysed by ketol-acid reductoisomerase: C7J88_04540.
4. (R)-2,3-Dihydroxy-3-methylbutanoate <=> 3-Methyl-2-oxobutanoic acid. (R)-2,3-Dihydroxy-3-methylbutanoate <=> 3-Methyl-2-oxobutanoic acid + H2O (R04441, EC 4.2.1.9). Catalysed by dihydroxy-acid dehydratase: ilvD (C7J88_04525).
5. 3-Methyl-2-oxobutanoic acid <=> L-Valine. L-Valine + 2-Oxoglutarate <=> 3-Methyl-2-oxobutanoic acid + L-Glutamate (R01214, EC 2.6.1.42). Catalysed by branched-chain amino acid aminotransferase: C7J88_08215.
6. New starting compound: 2-Oxobutanoate <=> (S)-2-Aceto-2-hydroxybutanoate. Pyruvate + 2-Oxobutanoate <=> (S)-2-Aceto-2-hydroxybutanoate + CO2 (R08648, EC 2.2.1.6). Catalysed by acetolactate synthase I/II/III large subunit: ilvB; acetolactate synthase I/III small subunit: ilvN.
7. (S)-2-Aceto-2-hydroxybutanoate <=> (R)-3-Hydroxy-3-methyl-2-oxopentanoate (R05069, EC 1.1.1.86). Catalysed by ketol-acid reductoisomerase: C7J88_04540.
8. (R)-3-Hydroxy-3-methyl-2-oxopentanoate <=> (R)-2,3-Dihydroxy-3-methylpentanoate. (R)-2,3-Dihydroxy-3-methylpentanoate + NADP+ <=> (R)-3-Hydroxy-3-methyl-2-oxopentanoate + NADPH + H+ (R05068, EC 1.1.1.86). Catalysed by ketol-acid reductoisomerase: C7J88_04540.
9. (R)-2,3-Dihydroxy-3-methylpentanoate <=> (S)-3-Methyl-2-oxopentanoic acid. (R)-2,3-Dihydroxy-3-methylpentanoate <=> (S)-3-Methyl-2-oxopentanoic acid + H2O (R05070, EC 4.2.1.9). Catalysed by dihydroxy-acid dehydratase: ilvD.
10. (S)-3-Methyl-2-oxopentanoic acid <=> L-Isoleucine. L-Isoleucine + 2-Oxoglutarate <=> (S)-3-Methyl-2-oxopentanoic acid + L-Glutamate (R02199, EC 2.6.1.42). Catalysed by branched-chain amino acid aminotransferase: C7J88_08215.

[Riboflavin biosynthesis, plants and bacteria, GTP => riboflavin/FMN/FAD (module M00125, complete in this genome)]
1. GTP <=> 2,5-Diamino-6-(5-phospho-D-ribosylamino)pyrimidin-4(3H)-one. GTP + 4 H2O <=> Formate + 2,5-Diamino-6-(5-phospho-D-ribosylamino)pyrimidin-4(3H)-one + 2 Orthophosphate (R00425, EC 3.5.4.25). Catalysed by 3,4-dihydroxy 2-butanone 4-phosphate synthase / GTP cyclohydrolase II: C7J88_03505.
2. 2,5-Diamino-6-(5-phospho-D-ribosylamino)pyrimidin-4(3H)-one <=> 5-Amino-6-(5'-phosphoribosylamino)uracil. 2,5-Diamino-6-(5-phospho-D-ribosylamino)pyrimidin-4(3H)-one + H2O <=> 5-Amino-6-(5'-phosphoribosylamino)uracil + Ammonia (R03459, EC 3.5.4.26). Catalysed by diaminohydroxyphosphoribosylaminopyrimidine deaminase / 5-amino-6-(5-phosphoribosylamino)uracil reductase: ribD (C7J88_03515).
3. 5-Amino-6-(5'-phosphoribosylamino)uracil <=> 5-Amino-6-(5'-phospho-D-ribitylamino)uracil. 5-Amino-6-(5'-phospho-D-ribitylamino)uracil + NADP+ <=> 5-Amino-6-(5'-phosphoribosylamino)uracil + NADPH + H+ (R03458, EC 1.1.1.193). Catalysed by diaminohydroxyphosphoribosylaminopyrimidine deaminase / 5-amino-6-(5-phosphoribosylamino)uracil reductase: ribD.
4. 5-Amino-6-(5'-phospho-D-ribitylamino)uracil <=> 5-Amino-6-(1-D-ribitylamino)uracil. 5-Amino-6-(5'-phospho-D-ribitylamino)uracil + H2O <=> 5-Amino-6-(1-D-ribitylamino)uracil + Orthophosphate (R07280, EC 3.1.3.104). Catalysed by 5-amino-6-(5-phospho-D-ribitylamino)uracil phosphatase: C7J88_10130.
5. New starting compound: D-Ribulose 5-phosphate <=> L-3,4-Dihydroxybutan-2-one 4-phosphate. D-Ribulose 5-phosphate <=> L-3,4-Dihydroxybutan-2-one 4-phosphate + Formate (R07281, EC 4.1.99.12). Catalysed by 3,4-dihydroxy 2-butanone 4-phosphate synthase / GTP cyclohydrolase II: C7J88_03505.
6. 5-Amino-6-(1-D-ribitylamino)uracil + L-3,4-Dihydroxybutan-2-one 4-phosphate <=> 6,7-Dimethyl-8-(D-ribityl)lumazine. 5-Amino-6-(1-D-ribitylamino)uracil + L-3,4-Dihydroxybutan-2-one 4-phosphate <=> 6,7-Dimethyl-8-(D-ribityl)lumazine + 2 H2O + Orthophosphate (R04457, EC 2.5.1.78). Catalysed by 6,7-dimethyl-8-ribityllumazine synthase: C7J88_03500.
7. 6,7-Dimethyl-8-(D-ribityl)lumazine <=> Riboflavin. 2 6,7-Dimethyl-8-(D-ribityl)lumazine <=> Riboflavin + 5-Amino-6-(1-D-ribitylamino)uracil (R00066, EC 2.5.1.9). Catalysed by riboflavin synthase: C7J88_03510.
8. Riboflavin <=> FMN. ATP + Riboflavin <=> ADP + FMN (R00549, EC 2.7.1.26). Catalysed by riboflavin kinase / FMN adenylyltransferase: C7J88_01235.
9. FMN <=> FAD. ATP + FMN <=> Diphosphate + FAD (R00161, EC 2.7.7.2). Catalysed by riboflavin kinase / FMN adenylyltransferase: C7J88_01235.

[Menaquinone biosynthesis, chorismate (+ polyprenyl-PP) => menaquinol (module M00116, complete in this genome)]
1. Chorismate <=> Isochorismate (R01717, EC 5.4.4.2). Catalysed by menaquinone-specific isochorismate synthase: C7J88_00100.
2. Isochorismate <=> 2-Succinyl-5-enolpyruvyl-6-hydroxy-3-cyclohexene-1-carboxylate. Isochorismate + 2-Oxoglutarate <=> 2-Succinyl-5-enolpyruvyl-6-hydroxy-3-cyclohexene-1-carboxylate + CO2 (R08165, EC 2.2.1.9). Catalysed by 2-succinyl-5-enolpyruvyl-6-hydroxy-3-cyclohexene-1-carboxylate synthase: C7J88_00105.
3. 2-Succinyl-5-enolpyruvyl-6-hydroxy-3-cyclohexene-1-carboxylate <=> (1R,6R)-6-Hydroxy-2-succinylcyclohexa-2,4-diene-1-carboxylate. 2-Succinyl-5-enolpyruvyl-6-hydroxy-3-cyclohexene-1-carboxylate <=> (1R,6R)-6-Hydroxy-2-succinylcyclohexa-2,4-diene-1-carboxylate + Pyruvate (R08166, EC 4.2.99.20). Catalysed by 2-succinyl-6-hydroxy-2,4-cyclohexadiene-1-carboxylate synthase: menH (C7J88_00110).
4. (1R,6R)-6-Hydroxy-2-succinylcyclohexa-2,4-diene-1-carboxylate <=> 2-Succinylbenzoate. 2-Succinylbenzoate + H2O <=> (1R,6R)-6-Hydroxy-2-succinylcyclohexa-2,4-diene-1-carboxylate (R04031, EC 4.2.1.113). Catalysed by o-succinylbenzoate synthase: menC (C7J88_03600).
5. 2-Succinylbenzoate <=> 2-Succinylbenzoyl-CoA. ATP + 2-Succinylbenzoate + CoA <=> AMP + Diphosphate + 2-Succinylbenzoyl-CoA (R04030, EC 6.2.1.26). Catalysed by o-succinylbenzoate---CoA ligase: menE (C7J88_03605).
6. 2-Succinylbenzoyl-CoA <=> 1,4-Dihydroxy-2-naphthoyl-CoA. 2-Succinylbenzoyl-CoA <=> 1,4-Dihydroxy-2-naphthoyl-CoA + H2O (R07263, EC 4.1.3.36). Catalysed by naphthoate synthase: C7J88_00115.
7. 1,4-Dihydroxy-2-naphthoyl-CoA <=> 1,4-Dihydroxy-2-naphthoate. 1,4-Dihydroxy-2-naphthoyl-CoA + H2O <=> 1,4-Dihydroxy-2-naphthoate + CoA (R07262, EC 3.1.2.28). Catalysed by 1,4-dihydroxy-2-naphthoyl-CoA hydrolase: C7J88_09970.
8. 1,4-Dihydroxy-2-naphthoate + all-trans-Polyprenyl diphosphate <=> Demethylmenaquinol. all-trans-Polyprenyl diphosphate + 1,4-Dihydroxy-2-naphthoate <=> Demethylmenaquinol + Diphosphate + CO2 (R10757, EC 2.5.1.74). Catalysed by 1,4-dihydroxy-2-naphthoate polyprenyltransferase: C7J88_00095.
9. Demethylmenaquinol <=> Menaquinol. Demethylmenaquinol + S-Adenosyl-L-methionine <=> Menaquinol + S-Adenosyl-L-homocysteine (R09736, EC 2.1.1.163). Catalysed by demethylmenaquinone methyltransferase / 2-methoxy-6-polyprenyl-1,4-benzoquinol methylase: C7J88_02605.

[Shikimate pathway, phosphoenolpyruvate + erythrose-4P => chorismate (module M00022, complete in this genome)]
1. Phosphoenolpyruvate + D-Erythrose 4-phosphate <=> 2-Dehydro-3-deoxy-D-arabino-heptonate 7-phosphate. Phosphoenolpyruvate + D-Erythrose 4-phosphate + H2O <=> 2-Dehydro-3-deoxy-D-arabino-heptonate 7-phosphate + Orthophosphate (R01826, EC 2.5.1.54). Catalysed by 3-deoxy-7-phosphoheptulonate synthase / chorismate mutase: C7J88_03350.
2. 2-Dehydro-3-deoxy-D-arabino-heptonate 7-phosphate <=> 3-Dehydroquinate. 2-Dehydro-3-deoxy-D-arabino-heptonate 7-phosphate <=> 3-Dehydroquinate + Orthophosphate (R03083, EC 4.2.3.4). Catalysed by 3-dehydroquinate synthase: C7J88_02630.
3. 3-Dehydroquinate <=> 3-Dehydroshikimate. 3-Dehydroquinate <=> 3-Dehydroshikimate + H2O (R03084, EC 4.2.1.10). Catalysed by 3-dehydroquinate dehydratase I: aroD (C7J88_09765).
4. 3-Dehydroshikimate <=> Shikimate. Shikimate + NADP+ <=> 3-Dehydroshikimate + NADPH + H+ (R02413, EC 1.1.1.25). Catalysed by shikimate dehydrogenase: aroE (C7J88_02020).
5. Shikimate <=> Shikimate 3-phosphate. ATP + Shikimate <=> ADP + Shikimate 3-phosphate (R02412, EC 2.7.1.71). Catalysed by shikimate kinase: C7J88_02320.
6. Shikimate 3-phosphate <=> 5-O-(1-Carboxyvinyl)-3-phosphoshikimate. Phosphoenolpyruvate + Shikimate 3-phosphate <=> Orthophosphate + 5-O-(1-Carboxyvinyl)-3-phosphoshikimate (R03460, EC 2.5.1.19). Catalysed by 3-phosphoshikimate 1-carboxyvinyltransferase: aroA (C7J88_02635).
7. 5-O-(1-Carboxyvinyl)-3-phosphoshikimate <=> Chorismate. 5-O-(1-Carboxyvinyl)-3-phosphoshikimate <=> Chorismate + Orthophosphate (R01714, EC 4.2.3.5). Catalysed by chorismate synthase: C7J88_02625.

[Tryptophan biosynthesis, chorismate => tryptophan (module M00023, complete in this genome)]
1. Chorismate <=> Anthranilate. Chorismate + Ammonia <=> Anthranilate + Pyruvate + H2O (R00985, EC 4.1.3.27). Catalysed by anthranilate synthase component I: C7J88_06370; anthranilate synthase component II: C7J88_06365. Alternatively: Chorismate + L-Glutamine <=> Anthranilate + Pyruvate + L-Glutamate (R00986, EC 4.1.3.27). Catalysed by anthranilate synthase component I: C7J88_06370; anthranilate synthase component II: C7J88_06365.
2. Anthranilate <=> N-(5-Phospho-D-ribosyl)anthranilate. N-(5-Phospho-D-ribosyl)anthranilate + Diphosphate <=> Anthranilate + 5-Phospho-alpha-D-ribose 1-diphosphate (R01073, EC 2.4.2.18). Catalysed by anthranilate phosphoribosyltransferase: trpD (C7J88_06360).
3. N-(5-Phospho-D-ribosyl)anthranilate <=> 1-(2-Carboxyphenylamino)-1-deoxy-D-ribulose 5-phosphate (R03509, EC 5.3.1.24). Catalysed by phosphoribosylanthranilate isomerase: C7J88_06350.
4. 1-(2-Carboxyphenylamino)-1-deoxy-D-ribulose 5-phosphate <=> Indoleglycerol phosphate. 1-(2-Carboxyphenylamino)-1-deoxy-D-ribulose 5-phosphate <=> Indoleglycerol phosphate + CO2 + H2O (R03508, EC 4.1.1.48). Catalysed by indole-3-glycerol phosphate synthase: C7J88_06355.
5. Indoleglycerol phosphate <=> L-Tryptophan. L-Serine + Indoleglycerol phosphate <=> L-Tryptophan + D-Glyceraldehyde 3-phosphate + H2O (R02722, EC 4.2.1.20). Catalysed by tryptophan synthase alpha chain: C7J88_06340; tryptophan synthase beta chain: trpB (C7J88_06345).

[Threonine biosynthesis, aspartate => homoserine => threonine (module M00018, complete in this genome)]
1. L-Aspartate <=> 4-Phospho-L-aspartate. ATP + L-Aspartate <=> ADP + 4-Phospho-L-aspartate (R00480, EC 2.7.2.4). Catalysed by aspartate kinase: C7J88_03165.
2. 4-Phospho-L-aspartate <=> L-Aspartate 4-semialdehyde. L-Aspartate 4-semialdehyde + Orthophosphate + NADP+ <=> 4-Phospho-L-aspartate + NADPH + H+ (R02291, EC 1.2.1.11). Catalysed by aspartate-semialdehyde dehydrogenase: C7J88_02940.
3. L-Aspartate 4-semialdehyde <=> L-Homoserine. L-Homoserine + NAD+ <=> L-Aspartate 4-semialdehyde + NADH + H+ (R01773, EC 1.1.1.3). Catalysed by homoserine dehydrogenase: C7J88_03160. Alternatively: L-Homoserine + NADP+ <=> L-Aspartate 4-semialdehyde + NADPH + H+ (R01775, EC 1.1.1.3). Catalysed by homoserine dehydrogenase: C7J88_03160.
4. L-Homoserine <=> O-Phospho-L-homoserine. ATP + L-Homoserine <=> ADP + O-Phospho-L-homoserine (R01771, EC 2.7.1.39). Catalysed by homoserine kinase: C7J88_03150.
5. O-Phospho-L-homoserine <=> L-Threonine. O-Phospho-L-homoserine + H2O <=> L-Threonine + Orthophosphate (R01466, EC 4.2.3.1). Catalysed by threonine synthase: C7J88_03155.

[Leucine biosynthesis, 2-oxoisovalerate => 2-oxoisocaproate (module M00432, complete in this genome)]
1. 3-Methyl-2-oxobutanoic acid + Acetyl-CoA <=> alpha-Isopropylmalate. alpha-Isopropylmalate + CoA <=> Acetyl-CoA + 3-Methyl-2-oxobutanoic acid + H2O (R01213, EC 2.3.3.13). Catalysed by 2-isopropylmalate synthase: C7J88_04545.
2. alpha-Isopropylmalate <=> (2R,3S)-3-Isopropylmalate. alpha-Isopropylmalate <=> 2-Isopropylmaleate + H2O (R03968, EC 4.2.1.33). Catalysed by 3-isopropylmalate/(R)-2-methylmalate dehydratase large subunit: leuC (C7J88_04555); 3-isopropylmalate/(R)-2-methylmalate dehydratase small subunit: leuD (C7J88_04560). Then: (2R,3S)-3-Isopropylmalate <=> 2-Isopropylmaleate + H2O (R04001, EC 4.2.1.33). Catalysed by 3-isopropylmalate/(R)-2-methylmalate dehydratase large subunit: leuC; 3-isopropylmalate/(R)-2-methylmalate dehydratase small subunit: leuD.
3. (2R,3S)-3-Isopropylmalate => 4-Methyl-2-oxopentanoate. (2R,3S)-3-Isopropylmalate + NAD+ <=> (2S)-2-Isopropyl-3-oxosuccinate + NADH + H+ (R04426, EC 1.1.1.85). Catalysed by 3-isopropylmalate dehydrogenase: leuB (C7J88_04550). Then: 4-Methyl-2-oxopentanoate + CO2 <=> (2S)-2-Isopropyl-3-oxosuccinate (R01652). Non-enzymatic.

[Staphyloferrin A biosynthesis, L-ornithine => staphyloferrin A (module M00876, complete in this genome)]
1. L-Ornithine <=> D-Ornithine (R00672, EC 5.1.1.12). Catalysed by ornithine racemase: C7J88_05155.
2. D-Ornithine + Citrate <=> N5-Citryl-D-ornithine. D-Ornithine + Citrate + ATP <=> N5-Citryl-D-ornithine + AMP + Diphosphate (R12353, EC 6.3.2.58). Catalysed by D-ornithine---citrate ligase: C7J88_05170.
3. N5-Citryl-D-ornithine + Citrate <=> Staphyloferrin A. N5-Citryl-D-ornithine + Citrate + ATP <=> Staphyloferrin A + AMP + Diphosphate (R12354, EC 6.3.2.57). Catalysed by staphyloferrin A synthase: C7J88_05160.

[Cysteine biosynthesis, serine => cysteine (module M00021, complete in this genome)]
1. L-Serine <=> O-Acetyl-L-serine. L-Serine + Acetyl-CoA <=> O-Acetyl-L-serine + CoA (R00586, EC 2.3.1.30). Catalysed by serine O-acetyltransferase: cysE (C7J88_08085).
2. O-Acetyl-L-serine + Hydrogen sulfide <=> L-Cysteine. O-Acetyl-L-serine + Hydrogen sulfide <=> L-Cysteine + Acetate (R00897, EC 2.5.1.47). Catalysed by cysteine synthase: cysK (C7J88_07910).

[Histidine biosynthesis, PRPP => histidine (module M00026, partly present)]
1. 5-Phospho-alpha-D-ribose 1-diphosphate <=> 1-(5-Phospho-D-ribosyl)-ATP. 1-(5-Phospho-D-ribosyl)-ATP + Diphosphate <=> ATP + 5-Phospho-alpha-D-ribose 1-diphosphate (R01071, EC 2.4.2.17). Catalysed by ATP phosphoribosyltransferase: C7J88_06680.
2. 1-(5-Phospho-D-ribosyl)-ATP <=> Phosphoribosyl-AMP. 1-(5-Phospho-D-ribosyl)-ATP + H2O <=> Phosphoribosyl-AMP + Diphosphate (R04035, EC 3.6.1.31). Catalysed by phosphoribosyl-AMP cyclohydrolase / phosphoribosyl-ATP pyrophosphohydrolase: C7J88_06715.
3. Phosphoribosyl-AMP <=> 5-(5-Phospho-D-ribosylaminoformimino)-1-(5-phosphoribosyl)-imidazole-4-carboxamide. Phosphoribosyl-AMP + H2O <=> 5-(5-Phospho-D-ribosylaminoformimino)-1-(5-phosphoribosyl)-imidazole-4-carboxamide (R04037, EC 3.5.4.19). Catalysed by phosphoribosyl-AMP cyclohydrolase / phosphoribosyl-ATP pyrophosphohydrolase: C7J88_06715.
4. 5-(5-Phospho-D-ribosylaminoformimino)-1-(5-phosphoribosyl)-imidazole-4-carboxamide <=> N-(5'-Phospho-D-1'-ribulosylformimino)-5-amino-1-(5''-phospho-D-ribosyl)-4-imidazolecarboxamide (R04640, EC 5.3.1.16). Catalysed by phosphoribosylformimino-5-aminoimidazole carboxamide ribotide isomerase: C7J88_06705.
5. N-(5'-Phospho-D-1'-ribulosylformimino)-5-amino-1-(5''-phospho-D-ribosyl)-4-imidazolecarboxamide <=> D-erythro-1-(Imidazol-4-yl)glycerol 3-phosphate. N-(5'-Phospho-D-1'-ribulosylformimino)-5-amino-1-(5''-phospho-D-ribosyl)-4-imidazolecarboxamide + L-Glutamine <=> D-erythro-1-(Imidazol-4-yl)glycerol 3-phosphate + 1-(5'-Phosphoribosyl)-5-amino-4-imidazolecarboxamide + L-Glutamate (R04558, EC 4.3.2.10). Catalysed by imidazole glycerol-phosphate synthase subunit HisF: C7J88_06710; imidazole glycerol-phosphate synthase subunit HisH: hisH (C7J88_06700).
6. D-erythro-1-(Imidazol-4-yl)glycerol 3-phosphate <=> 3-(Imidazol-4-yl)-2-oxopropyl phosphate. D-erythro-1-(Imidazol-4-yl)glycerol 3-phosphate <=> 3-(Imidazol-4-yl)-2-oxopropyl phosphate + H2O (R03457, EC 4.2.1.19). Catalysed by imidazoleglycerol-phosphate dehydratase: C7J88_06695.
7. 3-(Imidazol-4-yl)-2-oxopropyl phosphate <=> L-Histidinol phosphate. L-Histidinol phosphate + 2-Oxoglutarate <=> 3-(Imidazol-4-yl)-2-oxopropyl phosphate + L-Glutamate (R03243, EC 2.6.1.9). Catalysed by histidinol-phosphate aminotransferase: C7J88_06690, hisC (C7J88_09065).
8. L-Histidinol phosphate <=> L-Histidinol. Reaction R03013.
9. L-Histidinol <=> L-Histidinal. L-Histidinol + NAD+ <=> L-Histidinal + NADH + H+ (R03012, EC 1.1.1.23). Catalysed by histidinol dehydrogenase: C7J88_06685.
10. L-Histidinal <=> L-Histidine. L-Histidinal + H2O + NAD+ <=> L-Histidine + NADH + H+ (R01163, EC 1.1.1.23). Catalysed by histidinol dehydrogenase: C7J88_06685.

[Heme biosynthesis, plants and bacteria, glutamate => heme (module M00121, partly present)]
1. L-Glutamate <=> L-Glutamyl-tRNA(Glu). Reaction R05578.
2. L-Glutamyl-tRNA(Glu) <=> (S)-4-Amino-5-oxopentanoate. L-Glutamyl-tRNA(Glu) + NADPH + H+ <=> (S)-4-Amino-5-oxopentanoate + tRNA(Glu) + NADP+ (R04109, EC 1.2.1.70). Catalysed by glutamyl-tRNA reductase: C7J88_01640.
3. (S)-4-Amino-5-oxopentanoate <=> 5-Aminolevulinate. 5-Aminolevulinate <=> (S)-4-Amino-5-oxopentanoate (R02272, EC 5.4.3.8). Catalysed by glutamate-1-semialdehyde 2,1-aminomutase: hemL (C7J88_01665), C7J88_03995.
4. 5-Aminolevulinate <=> Porphobilinogen. 2 5-Aminolevulinate <=> Porphobilinogen + 2 H2O (R00036, EC 4.2.1.24). Catalysed by porphobilinogen synthase: C7J88_01660.
5. Porphobilinogen <=> Hydroxymethylbilane. 4 Porphobilinogen + H2O <=> Hydroxymethylbilane + 4 Ammonia (R00084, EC 2.5.1.61). Catalysed by hydroxymethylbilane synthase: C7J88_01650.
6. Hydroxymethylbilane <=> Uroporphyrinogen III. Hydroxymethylbilane <=> Uroporphyrinogen III + H2O (R03165, EC 4.2.1.75). Catalysed by uroporphyrinogen-III synthase: C7J88_01655.
7. Uroporphyrinogen III <=> Coproporphyrinogen III. Uroporphyrinogen III <=> Coproporphyrinogen III + 4 CO2 (R03197, EC 4.1.1.37). Catalysed by uroporphyrinogen decarboxylase: C7J88_03685.
8. Coproporphyrinogen III <=> Protoporphyrinogen IX. Reaction R03220 or R06895.
9. Protoporphyrinogen IX <=> Protoporphyrin. Protoporphyrinogen IX + 3 Oxygen <=> Protoporphyrin + 3 Hydrogen peroxide (R03222, EC 1.3.3.4). Catalysed by protoporphyrinogen/coproporphyrinogen III oxidase: C7J88_03675.
10. Protoporphyrin <=> Heme. Protoporphyrin + Fe2+ <=> Heme + 2 H+ (R00310, EC 4.98.1.1). Catalysed by protoporphyrin/coproporphyrin ferrochelatase: hemH (C7J88_03680).

[C5 isoprenoid biosynthesis, non-mevalonate pathway (module M00096, partly present)]
1. D-Glyceraldehyde 3-phosphate + Pyruvate <=> 1-Deoxy-D-xylulose 5-phosphate. Pyruvate + D-Glyceraldehyde 3-phosphate <=> 1-Deoxy-D-xylulose 5-phosphate + CO2 (R05636, EC 2.2.1.7). Catalysed by 1-deoxy-D-xylulose-5-phosphate synthase: C7J88_02405.
2. 1-Deoxy-D-xylulose 5-phosphate <=> 2-C-Methyl-D-erythritol 4-phosphate. 2-C-Methyl-D-erythritol 4-phosphate + NADP+ <=> 1-Deoxy-D-xylulose 5-phosphate + NADPH + H+ (R05688, EC 1.1.1.267). Catalysed by 1-deoxy-D-xylulose-5-phosphate reductoisomerase: C7J88_01180.
3. 2-C-Methyl-D-erythritol 4-phosphate <=> 4-(Cytidine 5'-diphospho)-2-C-methyl-D-erythritol. 2-C-Methyl-D-erythritol 4-phosphate + CTP <=> 4-(Cytidine 5'-diphospho)-2-C-methyl-D-erythritol + Diphosphate (R05633, EC 2.7.7.60). Catalysed by 2-C-methyl-D-erythritol 4-phosphate cytidylyltransferase: ispD (C7J88_08070).
4. 4-(Cytidine 5'-diphospho)-2-C-methyl-D-erythritol <=> 2-Phospho-4-(cytidine 5'-diphospho)-2-C-methyl-D-erythritol. 4-(Cytidine 5'-diphospho)-2-C-methyl-D-erythritol + ATP <=> 2-Phospho-4-(cytidine 5'-diphospho)-2-C-methyl-D-erythritol + ADP (R05634, EC 2.7.1.148). Catalysed by 4-diphosphocytidyl-2-C-methyl-D-erythritol kinase: C7J88_07820.
5. 2-Phospho-4-(cytidine 5'-diphospho)-2-C-methyl-D-erythritol <=> 2-C-Methyl-D-erythritol 2,4-cyclodiphosphate. 2-Phospho-4-(cytidine 5'-diphospho)-2-C-methyl-D-erythritol <=> 2-C-Methyl-D-erythritol 2,4-cyclodiphosphate + CMP (R05637, EC 4.6.1.12). Catalysed by 2-C-methyl-D-erythritol 2,4-cyclodiphosphate synthase: C7J88_08075.
6. 2-C-Methyl-D-erythritol 2,4-cyclodiphosphate <=> 1-Hydroxy-2-methyl-2-butenyl 4-diphosphate. 2-C-Methyl-D-erythritol 2,4-cyclodiphosphate + 2 Reduced ferredoxin <=> 1-Hydroxy-2-methyl-2-butenyl 4-diphosphate + H2O + 2 Oxidized ferredoxin (R08689, EC 1.17.7.1). Catalysed by (E)-4-hydroxy-3-methylbut-2-enyl-diphosphate synthase: C7J88_02235. Alternatively: 1-Hydroxy-2-methyl-2-butenyl 4-diphosphate + H2O + Oxidized flavodoxin <=> 2-C-Methyl-D-erythritol 2,4-cyclodiphosphate + Reduced flavodoxin (R10859, EC 1.17.7.3). Catalysed by (E)-4-hydroxy-3-methylbut-2-enyl-diphosphate synthase: C7J88_02235.
7. 1-Hydroxy-2-methyl-2-butenyl 4-diphosphate <=> Isopentenyl diphosphate. 1-Hydroxy-2-methyl-2-butenyl 4-diphosphate + 2 Reduced ferredoxin + 2 H+ <=> Isopentenyl diphosphate + 2 Oxidized ferredoxin + H2O (R05884, EC 1.17.7.4). Catalysed by 4-hydroxy-3-methylbut-2-en-1-yl diphosphate reductase: C7J88_02205.
8. Isopentenyl diphosphate <=> Dimethylallyl diphosphate. Reaction R01123.

[Siroheme biosynthesis, glutamyl-tRNA => siroheme (module M00846, partly present)]
1. L-Glutamyl-tRNA(Glu) <=> (S)-4-Amino-5-oxopentanoate. Reaction R04109 (C7J88_01640), as in step 2 of module M00121.
2. (S)-4-Amino-5-oxopentanoate <=> 5-Aminolevulinate. Reaction R02272 (hemL, C7J88_03995), as in step 3 of module M00121.
3. 5-Aminolevulinate <=> Porphobilinogen. Reaction R00036 (C7J88_01660), as in step 4 of module M00121.
4. Porphobilinogen <=> Hydroxymethylbilane. Reaction R00084 (C7J88_01650), as in step 5 of module M00121.
5. Hydroxymethylbilane <=> Uroporphyrinogen III. Reaction R03165 (C7J88_01655), as in step 6 of module M00121.
6. Uroporphyrinogen III <=> Precorrin 2. 2 S-Adenosyl-L-methionine + Uroporphyrinogen III <=> 2 S-Adenosyl-L-homocysteine + Precorrin 2 (R03194, EC 2.1.1.107). Catalysed by uroporphyrin-III C-methyltransferase: cobA (C7J88_06170).
7. Precorrin 2 <=> Sirohydrochlorin. Precorrin 2 + NAD+ <=> Sirohydrochlorin + NADH + H+ (R03947, EC 1.3.1.76). Catalysed by precorrin-2 dehydrogenase: C7J88_06185.
8. Sirohydrochlorin <=> Siroheme. Reaction R02864.

[Lysine biosynthesis, DAP aminotransferase pathway, aspartate => lysine (module M00527, partly present)]
1. L-Aspartate <=> 4-Phospho-L-aspartate. Reaction R00480 (C7J88_03165), as in step 1 of module M00018.
2. 4-Phospho-L-aspartate <=> L-Aspartate 4-semialdehyde. Reaction R02291 (C7J88_02940), as in step 2 of module M00018.
3. L-Aspartate 4-semialdehyde <=> (2S,4S)-4-Hydroxy-2,3,4,5-tetrahydrodipicolinate. L-Aspartate 4-semialdehyde + Pyruvate <=> (2S,4S)-4-Hydroxy-2,3,4,5-tetrahydrodipicolinate + H2O (R10147, EC 4.3.3.7). Catalysed by 4-hydroxy-tetrahydrodipicolinate synthase: C7J88_02935.
4. (2S,4S)-4-Hydroxy-2,3,4,5-tetrahydrodipicolinate <=> 2,3,4,5-Tetrahydrodipicolinate. 2,3,4,5-Tetrahydrodipicolinate + NAD+ + H2O <=> (2S,4S)-4-Hydroxy-2,3,4,5-tetrahydrodipicolinate + NADH + H+ (R04198, EC 1.17.1.8). Catalysed by 4-hydroxy-tetrahydrodipicolinate reductase: C7J88_02930. Alternatively: 2,3,4,5-Tetrahydrodipicolinate + NADP+ + H2O <=> (2S,4S)-4-Hydroxy-2,3,4,5-tetrahydrodipicolinate + NADPH + H+ (R04199, EC 1.17.1.8). Catalysed by 4-hydroxy-tetrahydrodipicolinate reductase: C7J88_02930.
5. 2,3,4,5-Tetrahydrodipicolinate <=> LL-2,6-Diaminoheptanedioate. Reaction R07613.
6. LL-2,6-Diaminoheptanedioate <=> meso-2,6-Diaminoheptanedioate. Reaction R02735.
7. meso-2,6-Diaminoheptanedioate <=> L-Lysine. meso-2,6-Diaminoheptanedioate <=> L-Lysine + CO2 (R00451, EC 4.1.1.20). Catalysed by diaminopimelate decarboxylase: lysA (C7J88_02910).

[Ornithine-ammonia cycle (module M00978, partly present)]
1. Ammonia <=> L-Glutamine. ATP + L-Glutamate + Ammonia <=> ADP + Orthophosphate + L-Glutamine (R00253, EC 6.3.1.2). Catalysed by glutamine synthetase: glnA (C7J88_01420).
2. L-Glutamine <=> Carbamoyl phosphate. 2 ATP + L-Glutamine + HCO3- + H2O <=> 2 ADP + Orthophosphate + L-Glutamate + Carbamoyl phosphate (R00575, EC 6.3.5.5). Catalysed by carbamoyl-phosphate synthase large subunit: C7J88_00780; carbamoyl-phosphate synthase small subunit: C7J88_00775.
3. Carbamoyl phosphate <=> L-Citrulline. Carbamoyl phosphate + L-Ornithine <=> Orthophosphate + L-Citrulline (R01398, EC 2.1.3.3). Catalysed by ornithine carbamoyltransferase: argF (C7J88_10075).
4. L-Citrulline <=> N-(L-Arginino)succinate. ATP + L-Citrulline + L-Aspartate <=> AMP + Diphosphate + N-(L-Arginino)succinate (R01954, EC 6.3.4.5). Catalysed by argininosuccinate synthase: C7J88_10085.
5. N-(L-Arginino)succinate <=> L-Arginine. N-(L-Arginino)succinate <=> Fumarate + L-Arginine (R01086, EC 4.3.2.1). Catalysed by argininosuccinate lyase: argH (C7J88_10080).
6. L-Arginine <=> CO2 + Ammonia. Reaction R13308.

[Glyoxylate cycle (module M00012, partly present)]
1. Acetyl-CoA + Oxaloacetate <=> Citrate. Citrate + CoA <=> Acetyl-CoA + H2O + Oxaloacetate (R00351, EC 2.3.3.5). Catalysed by 2-methylcitrate synthase: C7J88_01530.
2. Citrate <=> cis-Aconitate. Citrate <=> cis-Aconitate + H2O (R01325, EC 4.2.1.3). Catalysed by aconitate hydratase A / 2-methylisocitrate dehydratase: acnA (C7J88_03055).
3. cis-Aconitate <=> Isocitrate. Isocitrate <=> cis-Aconitate + H2O (R01900, EC 4.2.1.3). Catalysed by aconitate hydratase A / 2-methylisocitrate dehydratase: acnA.
4. Isocitrate <=> Glyoxylate. Reaction R00479.
5. Acetyl-CoA + Glyoxylate => (S)-Malate. Reaction R00472 or R00473 then R10612.
6. (S)-Malate <=> Oxaloacetate. (S)-Malate + NAD+ <=> Oxaloacetate + NADH + H+ (R00342, EC 1.1.1.37). Catalysed by malate dehydrogenase: mdh (C7J88_08890).

[Pantothenate biosynthesis, valine/L-aspartate => pantothenate (module M00119, partly present)]
1. L-Valine <=> 3-Methyl-2-oxobutanoic acid. Reaction R01214 (C7J88_08215), as in step 5 of module M00019.
2. 3-Methyl-2-oxobutanoic acid <=> 2-Dehydropantoate. 5,10-Methylenetetrahydrofolate + 3-Methyl-2-oxobutanoic acid + H2O <=> Tetrahydrofolate + 2-Dehydropantoate (R01226, EC 2.1.2.11). Catalysed by 3-methyl-2-oxobutanoate hydroxymethyltransferase: panB (C7J88_06910).
3. 2-Dehydropantoate <=> (R)-Pantoate. (R)-Pantoate + NADP+ <=> 2-Dehydropantoate + NADPH + H+ (R02472, EC 1.1.1.169). Catalysed by 2-dehydropantoate 2-reductase: C7J88_06785, C7J88_06915.
4. New starting compound: L-Aspartate <=> beta-Alanine. Reaction R00489.
5. (R)-Pantoate + beta-Alanine <=> Pantothenate. ATP + (R)-Pantoate + beta-Alanine <=> AMP + Diphosphate + Pantothenate (R02473, EC 6.3.2.1). Catalysed by pantoate--beta-alanine ligase: C7J88_06905.

[Phenylalanine biosynthesis, chorismate => phenylpyruvate => phenylalanine (module M00024, partly present)]
1. Chorismate <=> Prephenate (R01715, EC 5.4.99.5). Catalysed by chorismate mutase: C7J88_01735; 3-deoxy-7-phosphoheptulonate synthase / chorismate mutase: C7J88_03350.
2. Prephenate <=> Phenylpyruvate. Prephenate <=> Phenylpyruvate + H2O + CO2 (R01373, EC 4.2.1.51). Catalysed by prephenate dehydratase: C7J88_04290.
3. Phenylpyruvate <=> L-Phenylalanine. L-Phenylalanine + 2-Oxoglutarate <=> Phenylpyruvate + L-Glutamate (R00694, EC 2.6.1.9). Catalysed by histidinol-phosphate aminotransferase: C7J88_06690, hisC.

[C10-C20 isoprenoid biosynthesis, bacteria (module M00364, partly present)]
1. Dimethylallyl diphosphate + Isopentenyl diphosphate <=> Geranyl diphosphate. Dimethylallyl diphosphate + Isopentenyl diphosphate <=> Diphosphate + Geranyl diphosphate (R01658, EC 2.5.1.1). Catalysed by geranylgeranyl diphosphate synthase, type II: C7J88_02400.
2. Geranyl diphosphate + Isopentenyl diphosphate <=> trans,trans-Farnesyl diphosphate. Geranyl diphosphate + Isopentenyl diphosphate <=> Diphosphate + trans,trans-Farnesyl diphosphate (R02003, EC 2.5.1.10). Catalysed by geranylgeranyl diphosphate synthase, type II: C7J88_02400.
3. trans,trans-Farnesyl diphosphate + Isopentenyl diphosphate <=> Geranylgeranyl diphosphate. trans,trans-Farnesyl diphosphate + Isopentenyl diphosphate <=> Diphosphate + Geranylgeranyl diphosphate (R02061, EC 2.5.1.29). Catalysed by geranylgeranyl diphosphate synthase, type II: C7J88_02400.

[Further reactions]
  Acetyl-CoA <=> Acetoacetyl-CoA. 2 Acetyl-CoA <=> CoA + Acetoacetyl-CoA (R00238, EC 2.3.1.9). Catalysed by acetyl-CoA C-acetyltransferase: C7J88_08360.
  2-Phosphoglycolate <=> Glycolate. 2-Phosphoglycolate + H2O <=> Glycolate + Orthophosphate (R01334, EC 3.1.3.18). Catalysed by phosphoglycolate phosphatase: C7J88_08225.
  Hydrogen peroxide <=> Oxygen. 2 Hydrogen peroxide <=> Oxygen + 2 H2O (R00009, EC 1.11.1.6). Catalysed by catalase: C7J88_03130.
  Glycine <=> L-Serine. 5,10-Methylenetetrahydrofolate + Glycine + H2O <=> Tetrahydrofolate + L-Serine (R00945, EC 2.1.2.1). Catalysed by glycine hydroxymethyltransferase: C7J88_04825.
  Hydroxypyruvate <=> D-Glycerate. D-Glycerate + NAD+ <=> Hydroxypyruvate + NADH + H+ (R01388, EC 1.1.1.26). Catalysed by glyoxylate reductase: C7J88_09925.
  Glycine <=> Ammonia. Glycine + Tetrahydrofolate + NAD+ <=> 5,10-Methylenetetrahydrofolate + Ammonia + CO2 + NADH + H+ (R01221, EC 1.4.1.27). Catalysed by glycine cleavage system P protein (glycine dehydrogenase) subunit 1: C7J88_02330; glycine cleavage system P protein (glycine dehydrogenase) subunit 2: C7J88_02335; dihydrolipoyl dehydrogenase: lpdA (C7J88_00340), lpdA (C7J88_02420); glycine cleavage system T protein (aminomethyltransferase): gcvT (C7J88_02325); glycine cleavage system H protein: gcvH (C7J88_09785).
  2-Methoxy-6-all-trans-polyprenyl-1,4-benzoquinol <=> 5-Methoxy-2-methyl-3-(all-trans-polyprenyl)benzene-1,4-diol. S-Adenosyl-L-methionine + 2-Methoxy-6-all-trans-polyprenyl-1,4-benzoquinol <=> S-Adenosyl-L-homocysteine + 5-Methoxy-2-methyl-3-(all-trans-polyprenyl)benzene-1,4-diol (R09737, EC 2.1.1.201). Catalysed by demethylmenaquinone methyltransferase / 2-methoxy-6-polyprenyl-1,4-benzoquinol methylase: C7J88_02605.
  Indoleglycerol phosphate <=> Indole. Indoleglycerol phosphate <=> Indole + D-Glyceraldehyde 3-phosphate (R02340, EC 4.2.1.20). Catalysed by tryptophan synthase alpha chain: C7J88_06340; tryptophan synthase beta chain: trpB.
  L-Methionine <=> S-Adenosyl-L-methionine. Orthophosphate + Diphosphate + S-Adenosyl-L-methionine <=> ATP + L-Methionine + H2O (R00177, EC 2.5.1.6). Catalysed by S-adenosylmethionine synthetase: C7J88_03575.
  Fe-coproporphyrin III <=> Heme. Fe-coproporphyrin III + 2 Hydrogen peroxide <=> Heme + 2 CO2 + 4 H2O (R11522, EC 1.3.98.5). Catalysed by hydrogen peroxide-dependent heme synthase: C7J88_08460.
  3-Dehydro-D-glucose 6-phosphate <=> Kanosamine 6-phosphate. Kanosamine 6-phosphate + 2-Oxoglutarate <=> 3-Dehydro-D-glucose 6-phosphate + L-Glutamate (R10698, EC 2.6.1.104). Catalysed by 3-dehydro-glucose-6-phosphate---glutamate transaminase: C7J88_03315.
  L-Arogenate <=> L-Phenylalanine. L-Arogenate <=> L-Phenylalanine + H2O + CO2 (R00691, EC 4.2.1.51). Catalysed by prephenate dehydratase: C7J88_04290.
